Path2Models BMID000000141096: Benzoate degradation
Organism: Acinetobacter baumannii (strain AB0057)
23 reactions and 65 genes.
The model assigns no subsystems; reactions are grouped by the KEGG pathway of their KEGG reaction, so a group may be only a fragment of its pathway. Arrows are two-way because the pipeline did not curate directions.

reaction | equation | compartment | EC | gene rule | PMID
Acetyl-CoA:acetyl-CoA C-acetyltransferase | CoA + acetoacetyl-CoA(4-) <=> 2 acetyl-CoA(4-) | intracellular | 2.3.1.16, 2.3.1.9 | AB57_1582 or AB57_1960 or AB57_2383 or AB57_3346 or AB57_3356 | -
R05586 | CoA + 3-oxopimeloyl-CoA(5-) <=> acetyl-CoA(4-) + glutaryl-CoA(5-) | intracellular | 2.3.1.- | AB57_1732 or AB57_2224 | -
Succinyl-CoA:acetyl-CoA C-acyltransferase | CoA + 3-oxoadipyl-CoA(5-) <=> acetyl-CoA(4-) + succinyl-CoA(5-) | intracellular | 2.3.1.-, 2.3.1.16, 2.3.1.174 | AB57_0386 | -
acetaldehyde:NAD+ oxidoreductase (CoA-acetylating) | H(+) + NADH(2-) + acetyl-CoA(4-) <=> CoA + acetaldehyde + NAD(+) | intracellular | 1.2.1.10 | MetaCyc_GHQY_603_MONOMER or MetaCyc_GHQY_1205_MONOMER or MetaCyc_GHQY_1527_MONOMER or MetaCyc_GHQY_2424_MONOMER | -
benzene,NADH:oxygene 1,2-oxidoreductase | H(+) + NADH(2-) + benzene + dioxygen <=> cis-1,2-dihydrobenzene-1,2-diol + NAD(+) | intracellular | 1.14.12.3 | AB57_1021 or AB57_1026 | -
(1R,6S)-1,6-dihydroxycyclohexa-2,4-diene-1-carboxylate:NAD+ oxidoreductase (decarboxylating) | NADH(2-) + CO(2) + catechol <=> (1R,6S)-1,6-dihydroxycyclohexa-2,4-diene-1-carboxylate + NAD(+) | intracellular | 1.3.1.25 | AB57_1347 or MetaCyc_GHQY_1356_MONOMER | -
R05621 | H(+) + NADH(2-) + benzoate + dioxygen <=> (1R,6S)-1,6-dihydroxycyclohexa-2,4-diene-1-carboxylate + NAD(+) | intracellular | 1.14.12.10 | AB57_1348 or AB57_1349 or AB57_1350 or MetaCyc_GHQY_1358_MONOMER or MetaCyc_GHQY_1359_MONOMER | -
R05622 | H(+) + benzoate + dioxygen + NADPH <=> (1R,6S)-1,6-dihydroxycyclohexa-2,4-diene-1-carboxylate + NADP(+) | intracellular | 1.14.12.10 | AB57_1348 or AB57_1349 or AB57_1350 | -
4-hydroxybenzoate,NADPH:oxygen oxidoreductase (3-hydroxylating) | H2O + 3,4-dihydroxybenzoate + NADP(+) <=> H(+) + 4-hydroxybenzoate + dioxygen + NADPH | intracellular | 1.14.13.2, 1.14.13.33 | AB57_1566 or MetaCyc_GHQY_1575_MONOMER | -
4-hydroxybenzoate,NADH:oxygen oxidoreductase (3-hydroxylating) | H2O + 3,4-dihydroxybenzoate + NAD(+) <=> H(+) + NADH(2-) + 4-hydroxybenzoate + dioxygen | intracellular | 1.14.13.33 | AB57_1566 | -
2-Hydroxymuconate semialdehyde:NAD+ 6-oxidoreductase | 2-Hydroxymuconate semialdehyde + H2O + NAD(+) <=> H(+) + NADH(2-) + (3E)-2-oxohex-3-enedioate | intracellular | 1.2.1.-, 1.2.1.32, 1.2.1.85 | MetaCyc_GHQY_1021_MONOMER | -
4-Oxalocrotonate carboxy-lyase | H(+) + (3E)-2-oxohex-3-enedioate <=> CO(2) + 2-Hydroxy-2,4-pentadienoate | intracellular | 4.1.1.77 | - | -
4-Carboxymuconolactone carboxy-lyase | H(+) + 2-(carboxylatomethyl)-5-oxo-2,5-dihydro-2-furoate(2-) <=> CO(2) + 5-oxo-4,5-dihydro-2-furylacetate | intracellular | 4.1.1.44 | AB57_1562 or AB57_2220 or AB57_2765 or MetaCyc_GHQY_1571_MONOMER or MetaCyc_GHQY_2217_MONOMER or MetaCyc_GHQY_2753_MONOMER | -
4-carboxymethylbut-3-en-4-olide enol-lactonohydrolase | H2O + 5-oxo-4,5-dihydro-2-furylacetate <=> H(+) + 3-oxoadipate | intracellular | 3.1.1.24 | AB57_2185 or AB57_2222 or MetaCyc_GHQY_2182_MONOMER or MetaCyc_GHQY_2219_MONOMER | -
Succinyl-CoA:3-oxoadipate CoA-transferase | 3-oxoadipate + succinyl-CoA(5-) <=> 3-oxoadipyl-CoA(5-) + succinate(2-) | intracellular | 2.8.3.6 | AB57_1588 or AB57_1589 or AB57_2182 or AB57_2183 or AB57_2225 or AB57_2226 | -
5-oxo-2,5-dihydrofuran-2-acetate delta3-delat2-isomerase | 5-oxo-2,5-dihydro-2-furylacetate <=> 5-oxo-4,5-dihydro-2-furylacetate | intracellular | 5.3.3.4 | AB57_2180 or MetaCyc_GHQY_2177_MONOMER | -
Glutaconyl-1-CoA carboxy-lyase | H(+) + trans-glutaconyl-CoA <=> CO(2) + crotonoyl-CoA(4-) | intracellular | 1.3.8.6, 4.1.1.70 | MetaCyc_GHQY_782_MONOMER | -
(S)-3-Hydroxybutanoyl-CoA hydro-lyase | H2O + crotonoyl-CoA(4-) <=> (S)-3-hydroxybutanoyl-CoA(4-) | intracellular | 4.2.1.-, 4.2.1.116, 4.2.1.17, 4.2.1.55 | AB57_0148 or AB57_0387 or AB57_1524 or AB57_3357 or MetaCyc_GHQY_153_MONOMER or MetaCyc_GHQY_688_MONOMER or MetaCyc_GHQY_1035_MONOMER or MetaCyc_GHQY_1527_MONOMER or MetaCyc_GHQY_1815_MONOMER or MetaCyc_GHQY_2975_MONOMER or MetaCyc_GHQY_3443_MONOMER | -
(S)-3-Hydroxybutanoyl-CoA:NADP+ oxidoreductase | H(+) + acetoacetyl-CoA(4-) + NADPH <=> (S)-3-hydroxybutanoyl-CoA(4-) + NADP(+) | intracellular | 1.1.1.157, 1.1.1.35 | AB57_1526 or AB57_1583 or AB57_0387 or AB57_3357 | -
Protocatechuate:oxygen 3,4-oxidoreductase (decyclizing) | 2 H(+) + 3-carboxy-cis,cis-muconate(3-) <=> 3,4-dihydroxybenzoate + dioxygen | intracellular | 1.13.11.3 | AB57_2218 or AB57_2219 or MetaCyc_GHQY_2215_MONOMER or MetaCyc_GHQY_2216_MONOMER | -
Catechol:oxygen 1,2-oxidoreductase(decyclizing) | 2 H(+) + cis,cis-muconate <=> catechol + dioxygen | intracellular | 1.13.11.1 | AB57_2181 or MetaCyc_GHQY_2178_MONOMER | -
2-Carboxy-2,5-dihydro-5-oxofuran-2-acetate lyase (decyclizing) | H(+) + 3-carboxy-cis,cis-muconate(3-) <=> 2-(carboxylatomethyl)-5-oxo-2,5-dihydro-2-furoate(2-) | intracellular | 5.5.1.2 | AB57_2223 or MetaCyc_GHQY_2220_MONOMER | -
2,5-Dihydro-5-oxofuran-2-acetate lyase (decyclizing) | H(+) + cis,cis-muconate <=> 5-oxo-2,5-dihydro-2-furylacetate | intracellular | 5.5.1.1 | AB57_2179 or MetaCyc_GHQY_2176_MONOMER | -

Genes: AB57_0148, AB57_0387, AB57_1524, AB57_3357, MetaCyc_GHQY_153_MONOMER, MetaCyc_GHQY_688_MONOMER, MetaCyc_GHQY_1035_MONOMER, MetaCyc_GHQY_1527_MONOMER, MetaCyc_GHQY_1815_MONOMER, MetaCyc_GHQY_2975_MONOMER, MetaCyc_GHQY_3443_MONOMER, AB57_1582, AB57_1960, AB57_2383, AB57_3346, AB57_3356, AB57_1021, AB57_1026, AB57_1566, MetaCyc_GHQY_1575_MONOMER, AB57_2218, AB57_2219, MetaCyc_GHQY_2215_MONOMER, MetaCyc_GHQY_2216_MONOMER, AB57_2223, MetaCyc_GHQY_2220_MONOMER, AB57_1562, AB57_2220, AB57_2765, MetaCyc_GHQY_1571_MONOMER, MetaCyc_GHQY_2217_MONOMER, MetaCyc_GHQY_2753_MONOMER, AB57_1732, AB57_2224, AB57_1526, AB57_1583, AB57_1347, MetaCyc_GHQY_1356_MONOMER, AB57_0386, AB57_2185, AB57_2222, MetaCyc_GHQY_2182_MONOMER, MetaCyc_GHQY_2219_MONOMER, AB57_2180, MetaCyc_GHQY_2177_MONOMER, AB57_2179, MetaCyc_GHQY_2176_MONOMER, AB57_2181, MetaCyc_GHQY_2178_MONOMER, AB57_1348, AB57_1349, AB57_1350, MetaCyc_GHQY_1358_MONOMER, MetaCyc_GHQY_1359_MONOMER, AB57_1588, AB57_1589, AB57_2182, AB57_2183, AB57_2225, AB57_2226, MetaCyc_GHQY_1021_MONOMER, MetaCyc_GHQY_782_MONOMER, MetaCyc_GHQY_603_MONOMER, MetaCyc_GHQY_1205_MONOMER, MetaCyc_GHQY_2424_MONOMER